ammonia assimilation cycle III in Hyphomicrobium nitrativorans
Subsystem of Hyphomicrobium-nitrativorans (paromita98/RECONSTRUCTION-OF-GENOME-SCALE-METABOLIC-MODEL), a genome-scale metabolic model of Hyphomicrobium nitrativorans. It holds 5 reactions and 3 genes.

reaction | equation | compartment | EC | gene rule | PMID
D-Glutamine amidohydrolase | H2O + D-Glutamine => NH3 + D-Glutamate | cytosol | 3.5.1.38, 3.5.1.2 | NC_022997_1_2424624_2425292 | -
glutamine synthetase, putative | NH3 + ATP + Undecaprenyl-diphospho-N-acetylmuramoyl-(N-acetylglucosamine)-L-alanyl-D-glutamyl-L-lysyl-D-alanyl-D-alanine => H+ + ADP + Phosphate + Undecaprenyl-diphospho-N-acetylmuramoyl-(N-acetylglucosamine)-L-alanyl-D-glutaminyl-L-lysyl-D-alanyl-D-alanine | cytosol | 6.3.1.2 | NC_022997_1_2035899_2034517 or NC_022997_1_2341711_2340413 | -
glutamine synthetase, putative | NH3 + ATP + Undecaprenyl-diphospho-N-acetylmuramoyl--N-acetylglucosamine-L-ala-D-glu-meso-2-6-diaminopimeloyl-D-ala-D-ala => H+ + ADP + Phosphate + Undecaprenyl-diphospho-N-acetylmuramoyl-(N-acetylglucosamine)-L-alanyl-D-glutaminyl-meso-2,6-diaminopimeloyl-D-alanyl-D-alanine | cytosol | 6.3.1.2 | NC_022997_1_2035899_2034517 or NC_022997_1_2341711_2340413 | -
L-Glutamate:ammonia ligase (ADP-forming) | NH3 + ATP + L-Glutamate => H+ + ADP + Phosphate + L-Glutamine | cytosol | 6.3.1.2 | NC_022997_1_2035899_2034517 or NC_022997_1_2341711_2340413 | -
L-Glutamine amidohydrolase | H2O + L-Glutamine => NH3 + L-Glutamate | cytosol | 3.5.1.38, 3.5.1.2 | NC_022997_1_2424624_2425292 | -

Genes: NC_022997_1_2035899_2034517, NC_022997_1_2341711_2340413, NC_022997_1_2424624_2425292